A KEGG organism pathway
Organism: Streptomyces sp. CLI2509 (Prokaryotes > Bacteria > Actinomycetota > Streptomyces)
Derived from the reference map by orthology, which does not show that the pathway is active here.
Only part of this genome's gene assignments is listed here.

## Genes
* CAC01_26355: proteasome subunit alpha [K03432; EC 3.4.25.1]

The pathway described above: Proteasome - Streptomyces sp. CLI2509
KEGG pathway stcl03050
Class: Genetic Information Processing > Folding, sorting and degradation
